A KEGG organism pathway
Organism: Streptococcus suis A7 (serotype 2) (Prokaryotes > Bacteria > Bacilli > Streptococcus)
Genes are placed on KEGG's reference pathway by orthology. The organism may not use every step.

## Reactions
- 2-Hydroxymuconate <=> gamma-Oxalocrotonate (R03966, EC 5.3.2.6). Catalysed by 4-oxalocrotonate tautomerase: SSUA7_0781.
- Acetaldehyde => Acetyl-CoA. Acetaldehyde + CoA + NAD+ <=> Acetyl-CoA + NADH + H+ (R00228, EC 1.2.1.10). Catalysed by acetaldehyde dehydrogenase / alcohol dehydrogenase: SSUA7_0262.
- 2-Hydroxy-5-methyl-cis,cis-muconate <=> 2-Oxo-5-methyl-cis-muconate (R05389, EC 5.3.2.6). Catalysed by 4-oxalocrotonate tautomerase: SSUA7_0781.
- 1-Hydroxymethylnaphthalene => 1-Naphthaldehyde. 1-Hydroxymethylnaphthalene + NAD+ <=> 1-Naphthaldehyde + NADH + H+ (R06917, EC 1.1.1.1). Catalysed by acetaldehyde dehydrogenase / alcohol dehydrogenase: SSUA7_0262; alcohol dehydrogenase, propanol-preferring: adhA (SSUA7_0260).
- (2-Naphthyl)methanol => 2-Naphthaldehyde. (2-Naphthyl)methanol + NAD+ <=> 2-Naphthaldehyde + NADH + H+ (R06927, EC 1.1.1.1). Catalysed by acetaldehyde dehydrogenase / alcohol dehydrogenase: SSUA7_0262; alcohol dehydrogenase, propanol-preferring: adhA.

This pathway is Degradation of aromatic compounds - Streptococcus suis A7 (serotype 2).
KEGG pathway ssf01220
Class: Pathway map
